Purine catabolism in Escherichia coli 2862600
Subsystem of AGORA2 Escherichia coli 2862600, a genome-scale metabolic model of Escherichia coli 2862600, version 2.01. It holds 17 reactions and 22 genes.

- 5-amino-1-(5-phospho-D-ribosyl)imidazole-4-carboxylate + H+ => 5-amino-1-(5-phospho-D-ribosyl)imidazole + CO2 in the cytosol. 5aizc decarboxylase (EC 4.1.1.21), encoded by (EC2862600_RS03945 and EC2862600_RS03940) or EC2862600_RS03940 or EC2862600_RS03945.
- 5-Hydroxyisourate + H2O <=> 5-Hydroxy-2-oxo-4-ureido-2,5-dihydro-1H-imidazole-5-carboxylate + H+ in the cytosol. 5-Hydroxyisourate amidohydrolase, encoded by WP_000126543.1 or EC2862600_RS07000.
- Adenosine + H2O + H+ => Inosine + Ammonium in the cytosol. Adenosine Deaminase (EC 3.5.4.4), encoded by EC2862600_RS09705 or WP_001400376.1.
- Inosine + phosphate <=> Hypoxanthine + alpha-D-Ribose 1-phosphate in the cytosol. Purine-Nucleoside Phosphorylase (Inosine) (EC 2.4.2.1, 2.4.2.15), encoded by EC2862600_RS25535 or WP_000224879.1.
- Deoxyinosine + phosphate <=> 2-Deoxy-D-ribose 1-phosphate + Hypoxanthine in the cytosol. Purine-Nucleoside Phosphorylase (Deoxyinosine) (EC 2.4.2.1, 2.4.2.4), encoded by EC2862600_RS25535 or WP_000224879.1.
- 2-deoxyadenosine + phosphate <=> 2-Deoxy-D-ribose 1-phosphate + Adenine in the cytosol. Purine-Nucleoside Phosphorylase (Deoxyadenosine) (EC 2.4.2.1), encoded by EC2862600_RS25535 or WP_000224879.1.
- Deoxyguanosine + phosphate <=> 2-Deoxy-D-ribose 1-phosphate + Guanine in the cytosol. Purine-Nucleoside Phosphorylase (Deoxyguanosine) (EC 2.4.2.1, 2.4.2.4), encoded by EC2862600_RS25535 or WP_000224879.1.
- Guanine + H2O + H+ => Ammonium + Xanthine in the cytosol. Guanine Deaminase (EC 3.5.4.3), encoded by (WP_001400964.1 or EC2862600_RS16505) or (EC2862600_RS09705 or WP_001400376.1).
- Diphosphate + Xanthosine 5-phosphate <=> 5-Phospho-alpha-D-ribose 1-diphosphate + Xanthine in the cytosol. Xanthine phosphoribosyltransferase, reversible (EC 2.4.2.22, 2.4.2.8), encoded by EC2862600_RS01830 or EC2862600_RS02540 or WP_001291990.1.
- H2O + NAD+ + Xanthine => H+ + NADH + Urate in the cytosol. Xanthine:NAD+ Oxidoreductase (EC 1.17.1.4), encoded by EC2862600_RS02650 or (EC2862600_RS16390 and EC2862600_RS16400 and EC2862600_RS16395).
- Guanosine + phosphate <=> Guanine + alpha-D-Ribose 1-phosphate in the cytosol. Purine-Nucleoside Phosphorylase (Guanosine) (EC 2.4.2.1, 2.4.2.15), encoded by EC2862600_RS25535 or WP_000224879.1.
- Nebularine + phosphate <=> Purine + alpha-D-Ribose 1-phosphate in the cytosol. Purine nucleoside:orthophosphate ribosyltransferase, encoded by WP_000224879.1.
- Adenosine + H2O => Adenine + D-ribose in the cytosol. adenosine hydrolase (EC 3.2.2.8), encoded by EC2862600_RS12765 or EC2862600_RS01320.
- Allantoin + H2O => allantoate + H+ in the cytosol. allantoinase (EC 3.5.2.5), encoded by EC2862600_RS03890.
- H2O + IMP => Inosine + phosphate in the cytosol. 5-Nucleotidase (IMP) (EC 3.1.3.5, 3.1.3.99), encoded by EC2862600_RS03700.
- NAD+ + (-)-Ureidoglycolate => H+ + NADH + Oxalureate in the cytosol. ureidoglycolate dehydrogenase (EC 1.1.1.154), encoded by EC2862600_RS03915 or EC2862600_RS03915.
- NADP+ + (-)-Ureidoglycolate <=> H+ + NADPH + Oxalureate in the cytosol. (S)-urdglyc[c]:nad[c]P+ oxidoreductase (EC 1.1.1.154), encoded by EC2862600_RS03915 or EC2862600_RS03915.

Genes: EC2862600_RS03945, EC2862600_RS03940, WP_000126543.1, EC2862600_RS07000, EC2862600_RS09705, WP_001400376.1, EC2862600_RS12765, EC2862600_RS01320, EC2862600_RS03890, WP_001400964.1, EC2862600_RS16505, EC2862600_RS03700, WP_000224879.1, EC2862600_RS25535, EC2862600_RS03915, EC2862600_RS01830, EC2862600_RS02540, WP_001291990.1, EC2862600_RS02650, EC2862600_RS16390, EC2862600_RS16400, EC2862600_RS16395